Pathway: One carbon pool by folate - Buchnera aphidicola Ak (Acyrthosiphon kondoi)
KEGG pathway bak00670
Organism: Buchnera aphidicola Ak (Acyrthosiphon kondoi) (Prokaryotes > Bacteria > Enterobacteria > Buchnera)
Genes are placed on KEGG's reference pathway by orthology. The organism may not use every step.
Class: Metabolism > Metabolism of cofactors and vitamins

C1-unit interconversion, prokaryotes (module M00140, partly present):
1) Tetrahydrofolate <=> 5,10-Methylenetetrahydrofolate. 5,10-Methylenetetrahydrofolate + Glycine + H2O <=> Tetrahydrofolate + L-Serine (R00945, EC 2.1.2.1). Catalysed by glycine hydroxymethyltransferase: glyA (BAKON_291).
2) 5,10-Methylenetetrahydrofolate <=> 5,10-Methenyltetrahydrofolate. 5,10-Methylenetetrahydrofolate + NADP+ <=> 5,10-Methenyltetrahydrofolate + NADPH (R01220, EC 1.5.1.5). Catalysed by methylenetetrahydrofolate dehydrogenase (NADP+) / methenyltetrahydrofolate cyclohydrolase: folD (BAKON_491).
3) 5,10-Methenyltetrahydrofolate <=> 10-Formyltetrahydrofolate. 5,10-Methenyltetrahydrofolate + H2O <=> 10-Formyltetrahydrofolate + H+ (R01655, EC 3.5.4.9). Catalysed by methylenetetrahydrofolate dehydrogenase (NADP+) / methenyltetrahydrofolate cyclohydrolase: folD.
4) 10-Formyltetrahydrofolate <=> Tetrahydrofolate. Reaction R00943. No gene is listed for this step.

Further reactions:
- 5,10-Methylenetetrahydrofolate <=> Dihydrofolate. dUMP + 5,10-Methylenetetrahydrofolate <=> Dihydrofolate + dTMP (R02101, EC 2.1.1.45). Catalysed by thymidylate synthase: thyA (BAKON_443).
- Dihydrofolate <=> Tetrahydrofolate. Tetrahydrofolate + NAD+ <=> Dihydrofolate + NADH + H+ (R00936, EC 1.5.1.3). Catalysed by dihydrofolate reductase: folA (BAKON_142).
- Dihydrofolate <=> Tetrahydrofolate. Tetrahydrofolate + NADP+ <=> Dihydrofolate + NADPH + H+ (R00939, EC 1.5.1.3). Catalysed by dihydrofolate reductase: folA.
- 5,10-Methylenetetrahydrofolate => 5-Methyltetrahydrofolate. 5-Methyltetrahydrofolate + NAD+ <=> 5,10-Methylenetetrahydrofolate + NADH + H+ (R07168, EC 1.5.1.54). Catalysed by methylenetetrahydrofolate reductase (NADH): metF (BAKON_046).
- 10-Formyltetrahydrofolate => Tetrahydrofolate. L-Methionyl-tRNA + 10-Formyltetrahydrofolate <=> Tetrahydrofolate + N-Formylmethionyl-tRNA (R03940, EC 2.1.2.9). Catalysed by methionyl-tRNA formyltransferase: fmt (BAKON_502).
- 10-Formyltetrahydrofolate <=> Tetrahydrofolate. 10-Formyltetrahydrofolate + 1-(5'-Phosphoribosyl)-5-amino-4-imidazolecarboxamide <=> Tetrahydrofolate + 1-(5'-Phosphoribosyl)-5-formamido-4-imidazolecarboxamide (R04560, EC 2.1.2.3). Catalysed by phosphoribosylaminoimidazolecarboxamide formyltransferase / IMP cyclohydrolase: purH (BAKON_031).
- Folate => Tetrahydrofolate. Tetrahydrofolate + 2 NAD+ <=> Folate + 2 NADH + 2 H+ (R00937, EC 1.5.1.3). Catalysed by dihydrofolate reductase: folA.
- Folate => Tetrahydrofolate. Tetrahydrofolate + 2 NADP+ <=> Folate + 2 NADPH + 2 H+ (R00940, EC 1.5.1.3). Catalysed by dihydrofolate reductase: folA.
- Folate <=> Dihydrofolate. Dihydrofolate + NAD+ <=> Folate + NADH + H+ (R02235, EC 1.5.1.3). Catalysed by dihydrofolate reductase: folA.
- Folate <=> Dihydrofolate. Dihydrofolate + NADP+ <=> Folate + NADPH + H+ (R02236, EC 1.5.1.3). Catalysed by dihydrofolate reductase: folA.
